AGORA2 Streptococcus agalactiae GB00986: Purine catabolism
Organism: Streptococcus agalactiae GB00986
14 reactions and 16 genes.

1. 5aizc decarboxylase, EC 4.1.1.21
   5-amino-1-(5-phospho-D-ribosyl)imidazole-4-carboxylate + proton → 5-amino-1-(5-phospho-D-ribosyl)imidazole + Carbon dioxide  (cytosol)
   Genes: (SAG0376_RS110765 and SAG0376_RS110770) or SAG0376_RS110770 or SAG0376_RS110765
   MetaNetX MNXR81638

2. 5-Hydroxyisourate amidohydrolase
   5-Hydroxyisourate + Water ⇌ 5-Hydroxy-2-oxo-4-ureido-2,5-dihydro-1H-imidazole-5-carboxylate + proton  (cytosol)
   Genes: WP_000275471.1 or SAG0376_RS118100

3. Adenosine Deaminase, EC 3.5.4.4
   Adenosine + Water + proton → Inosine + Ammonium  (cytosol)
   Genes: WP_000189639.1 or SAG0376_RS115355
   Rhea 24411; KEGG R01560; MetaNetX MNXR95432

4. Purine-Nucleoside Phosphorylase (Inosine), EC 2.4.2.1, 2.4.2.15
   Inosine + hydrogenphosphate ⇌ Hypoxanthine + alpha-D-Ribose 1-phosphate  (cytosol)
   Genes: (SAG0376_RS115405 or SAG0376_RS115395) or (deoD [WP_000022113.1] or WP_000173383.1)
   Rhea 27649; KEGG R01863; MetaNetX MNXR103347

5. Purine-Nucleoside Phosphorylase (Deoxyinosine), EC 2.4.2.1, 2.4.2.4
   Deoxyinosine + hydrogenphosphate ⇌ 2-Deoxy-D-ribose 1-phosphate + Hypoxanthine  (cytosol)
   Genes: (SAG0376_RS115395 or SAG0376_RS115405) or (WP_000173383.1 or deoD [WP_000022113.1])
   Rhea 27753; KEGG R02748; MetaNetX MNXR103348

6. Purine-Nucleoside Phosphorylase (Deoxyadenosine), EC 2.4.2.1
   2-deoxyadenosine + hydrogenphosphate ⇌ 2-Deoxy-D-ribose 1-phosphate + Adenine  (cytosol)
   Genes: (SAG0376_RS115405 or SAG0376_RS115395) or (WP_000173383.1 or deoD [WP_000022113.1])
   Rhea 27745; KEGG R02557; MetaNetX MNXR103344

7. Purine-Nucleoside Phosphorylase (Deoxyguanosine), EC 2.4.2.1, 2.4.2.4
   Deoxyguanosine + hydrogenphosphate ⇌ 2-Deoxy-D-ribose 1-phosphate + Guanine  (cytosol)
   Genes: (SAG0376_RS115405 or SAG0376_RS115395) or (WP_000173383.1 or deoD [WP_000022113.1])
   Rhea 27741; KEGG R01969; MetaNetX MNXR103346

8. Guanine Deaminase, EC 3.5.4.3
   Guanine + Water + proton → Ammonium + Xanthine  (cytosol)
   Genes: SAG0376_RS115355 or WP_000189639.1
   Rhea 14668; KEGG R01676; MetaNetX MNXR100464

9. Xanthine hydrolysis
   Water + Xanthine ⇌ 5-Ureido-4-imidazole carboxylate + proton  (cytosol)
   Genes: SAG0376_RS117425

10. xanthine phosphoribosyltransferase, EC 2.4.2.22, 2.4.2.8
   5-Phospho-alpha-D-ribose 1-diphosphate + Xanthine → Diphosphate + Xanthosine 5-phosphate  (cytosol)
   Genes: (SAG0376_RS112350 or hpt [WP_000892188.1]) or (QOR44_RS05425 [WP_000770389.1] or SAG0376_RS114525)
   KEGG R02142; MetaNetX MNXR105243

11. Purine-Nucleoside Phosphorylase (Guanosine), EC 2.4.2.1, 2.4.2.15
   Guanosine + hydrogenphosphate ⇌ Guanine + alpha-D-Ribose 1-phosphate  (cytosol)
   Genes: (SAG0376_RS115395 or SAG0376_RS115405) or (deoD [WP_000022113.1] or WP_000173383.1)
   Rhea 13236; KEGG R02147; MetaNetX MNXR103345

12. Purine nucleoside:orthophosphate ribosyltransferase
   Nebularine + hydrogenphosphate ⇌ Purine + alpha-D-Ribose 1-phosphate  (cytosol)
   Genes: deoD [WP_000022113.1] or WP_000173383.1

13. N-Formiminoglycine hydroxylase
   N-Formimidoylglycine ⇌ 4-Imidazolone + Water + proton  (cytosol)
   Genes: SAG0376_RS117425

14. 5-Nucleotidase (IMP), EC 3.1.3.5, 3.1.3.99
   Water + IMP → Inosine + hydrogenphosphate  (cytosol)
   Genes: SAG0376_RS119205
   Rhea 27721; KEGG R01126; MetaNetX MNXR102030

Genes: SAG0376_RS110765, SAG0376_RS110770, WP_000275471.1, SAG0376_RS118100, WP_000189639.1, SAG0376_RS115355, SAG0376_RS117425, SAG0376_RS119205, deoD, WP_000173383.1, SAG0376_RS115405, SAG0376_RS115395, SAG0376_RS112350, hpt, QOR44_RS05425, SAG0376_RS114525